One subsystem of MEint11576 (celawson87/reverseEcology), a genome-scale metabolic model of an organism or community that the file does not name: 12 reactions and 3 genes.
The model file names no subsystems; reactions are grouped by the subsystem or pathway that their identifiers have in BiGG, VMH, KEGG or MetaCyc, so a group may be only a fragment of its pathway.

1. (S)-3-Hydroxytetradecanoyl-CoA hydro-lyase, EC 4.2.1.17, 4.2.1.74
   (S)-3-Hydroxytetradecanoyl-CoA <=> H2O + (2E)-Tetradecenoyl-CoA  (cytosol)
   Genes: MEint11576_CDS_1301 or MEint11576_CDS_1724

2. Lauroyl-CoA:acetyl-CoA C-acyltransferase, EC 2.3.1.16
   Acetyl-CoA + Lauroyl-CoA <=> CoA + 3-Oxotetradecanoyl-CoA  (cytosol)
   Genes: MEint11576_CDS_1609

3. (S)-Hydroxydecanoyl-CoA hydro-lyase, EC 4.2.1.17, 4.2.1.74
   (S)-Hydroxydecanoyl-CoA <=> H2O + (2E)-Decenoyl-CoA  (cytosol)
   Genes: MEint11576_CDS_1301 or MEint11576_CDS_1724

4. (S)-3-Hydroxydodecanoyl-CoA hydro-lyase, EC 4.2.1.17, 4.2.1.74
   (S)-3-Hydroxydodecanoyl-CoA <=> H2O + (2E)-Dodecenoyl-CoA  (cytosol)
   Genes: MEint11576_CDS_1301 or MEint11576_CDS_1724

5. Hexanoyl-CoA:acetyl-CoA C-acyltransferase, EC 2.3.1.16
   Acetyl-CoA + Hexanoyl-CoA <=> CoA + 3-Oxooctanoyl-CoA  (cytosol)
   Genes: MEint11576_CDS_1609

6. (S)-Hydroxyhexanoyl-CoA hydro-lyase, EC 4.2.1.-, 4.2.1.17, 4.2.1.74
   (S)-Hydroxyhexanoyl-CoA <=> H2O + (2E)-Hexenoyl-CoA  (cytosol)
   Genes: MEint11576_CDS_1301 or MEint11576_CDS_1724

7. myristoyl-CoA:acetylCoA C-myristoyltransferase, EC 2.3.1.155, 2.3.1.16
   Acetyl-CoA + Myristoyl-CoA <=> CoA + 3-Oxopalmitoyl-CoA  (cytosol)
   Genes: MEint11576_CDS_1609

8. Acetyl-CoA:acetyl-CoA C-acetyltransferase, EC 2.3.1.16, 2.3.1.9
   Acetyl-CoA + Butyryl-CoA <=> CoA + 3-Oxohexanoyl-CoA  (cytosol)
   Genes: MEint11576_CDS_1609 or MEint11576_CDS_1609

9. (S)-3-Hydroxyhexadecanoyl-CoA hydro-lyase, EC 4.2.1.17, 4.2.1.74
   (S)-3-Hydroxyhexadecanoyl-CoA <=> H2O + (2E)-Hexadecenoyl-CoA  (cytosol)
   Genes: MEint11576_CDS_1301 or MEint11576_CDS_1724

10. Decanoyl-CoA:acetyl-CoA C-acyltransferase, EC 2.3.1.16
   Acetyl-CoA + Decanoyl-CoA <=> CoA + 3-Oxododecanoyl-CoA  (cytosol)
   Genes: MEint11576_CDS_1609

11. (S)-Hydroxyoctanoyl-CoA hydro-lyase, EC 4.2.1.17, 4.2.1.74
   (S)-Hydroxyoctanoyl-CoA <=> H2O + (2E)-Octenoyl-CoA  (cytosol)
   Genes: MEint11576_CDS_1301 or MEint11576_CDS_1724

12. Octanoyl-CoA:acetyl-CoA C-acyltransferase, EC 2.3.1.16
   Acetyl-CoA + Octanoyl-CoA <=> CoA + 3-Oxodecanoyl-CoA  (cytosol)
   Genes: MEint11576_CDS_1609

Subsystem: Fatty acid elongation